One subsystem of Bordetella_SEED_model (SystemsBioinformatics/pub-data), a genome-scale metabolic model of an organism or community that the file does not name: 5 reactions and 3 genes.
The model file names no subsystems; reactions are grouped by the subsystem or pathway that their identifiers have in BiGG, VMH, KEGG or MetaCyc, so a group may be only a fragment of its pathway.

reaction | equation | compartment | EC | gene rule | PMID
R07389 | CDPcholine + 1-Alkyl-2-acylglycerol <-> H+ + CMP + 1-Radyl-2-acyl-sn-glycero-3-phosphocholine | cytosol_0 | 2.7.8.2 | BP0718 | -
Plasmenylethanolamine ethanolamine phosphohydrolase | H2O + Plasmenylethanolamine <-> Phosphoethanolamine + 1-Alkenyl-2-acylglycerol | cytosol_0 | 3.1.4.3 | BP2337 | -
R07384 | 2 H+ + CMP + Plasmenylethanolamine <-> 1-Alkenyl-2-acylglycerol + CDPethanolamine | cytosol_0 | 2.7.8.1 | BP3026 | -
CDPethanolamine 1 alkyl 2 acylglycerol ethanolaminephosphotransferase | 1-Alkyl-2-acylglycerol + CDPethanolamine <-> 2 H+ + CMP + 1-Alkyl-2-acylglycerophosphoethanolamine | cytosol_0 | 2.7.8.1 | BP3026 | -
CDP choline 1 alkyl 2 acetylglycerol cholinephosphotransferase | CDPcholine + 1-Alkyl-2-acetyl-sn-glycerol <-> H+ + CMP + 2-Acetyl-1-alkyl-sn-glycero-3-phosphocholine | cytosol_0 | 2.7.8.2 | BP0718 | -

Subsystem: Ether lipid metabolism